Nucleotide interconversion in Prevotella albensis DSM 11370
Subsystem of AGORA 1.03 Prevotella albensis DSM 11370, a genome-scale metabolic model of Prevotella albensis DSM 11370. It holds 58 reactions and 30 genes.

reaction | equation | compartment | EC | gene rule | PMID
23PDE2: 2,3-Cyclic UMP 3-nucleotidohydrolase | 2,3-cyclic UMP(1-) + Water -> 3-UMP(2-) + proton | cytosol | - | g.207235.CDS.1528 | -
23PDE4: 2,3-Cyclic CMP 3-nucleotidohydrolase | 2,3-Cyclic CMP + Water -> 3-cmp + proton | cytosol | - | g.207235.CDS.1528 | -
23PDE7: 2,3-Cyclic AMP 3-nucleotidohydrolase | 2,3-Cyclic AMP + Water -> 3-AMP(2-) + proton | cytosol | - | g.207235.CDS.1528 | -
23PDE9: 2,3-Cyclic GMP 3-nucleotidohydrolase | 2,3-Cyclic GMP + Water -> 3-GMP + proton | cytosol | - | g.207235.CDS.1528 | -
ADAD: deoxycytidine kinase | ATP + Deoxycytidine <-> ADP + dCMP + proton | cytosol | - | - | -
CYTK2: Cytidylate Kinase (dCMP) | ATP + dCMP <-> ADP + dCDP | cytosol | 2.7.4.13, 2.7.4.14, 2.7.4.25 | g.207235.CDS.1490 or g.207235.CDS.1290 or g.207235.CDS.245 | -
NDPK7: Nucleoside-Diphosphate Kinase (ATP:dCDP) | ATP + dCDP <-> ADP + dCTP | cytosol | 2.7.4.6 | - | -
ADK1: Adenylate Kinase | AMP + ATP <-> 2 ADP | cytosol | 2.7.4.3 | g.207235.CDS.1426 | -
ADPRDP: ADPribose Diphosphatase | ADPribose + Water -> AMP + 2 proton + alpha-D-Ribose 5-phosphate | cytosol | 3.6.1.13 | - | -
ADSS: Adenylosuccinate Synthase | L-aspartate(1-) + GTP + IMP -> N6-(1,2-Dicarboxyethyl)-AMP + GDP + 2 proton + hydrogenphosphate | cytosol | 6.3.4.4 | g.207235.CDS.1583 | -
BPNT: 3, 5-Bisphosphate Nucleotidase | Water + adenosine 3,5-bismonophosphate(4-) -> AMP + hydrogenphosphate | cytosol | 3.1.3.7, 3.1.3.97 | unknown gene | -
CYTDK1: ATPcytidine 5-Phosphotransferase | ATP + Cytidine -> ADP + CMP + proton | cytosol | 2.7.1.213, 2.7.1.48 | g.207235.CDS.430 or g.207235.CDS.467 | -
CYTDK2: cytidine kinase (GTP) | Cytidine + GTP -> CMP + GDP + proton | cytosol | 2.7.1.213, 2.7.1.48 | g.207235.CDS.430 or g.207235.CDS.467 | -
CYTK1: Cytidylate Kinase (CMP) | ATP + CMP <-> ADP + CDP | cytosol | 2.7.4.14, 2.7.4.25 | g.207235.CDS.245 or g.207235.CDS.1290 or g.207235.CDS.1490 | -
NDPK3: Nucleoside-Diphosphate Kinase (ATP:CDP) | ATP + CDP <-> ADP + CTP | cytosol | 2.7.4.6 | - | -
RNTR3: ribonucleoside-triphosphate reductase (CTP) | CTP + Reduced thioredoxin -> dCTP + Water + Oxidized thioredoxin | cytosol | 1.17.4.2 | g.207235.CDS.476 | -
DURIK1: Deoxyuridine Kinase (ATP:Deoxyuridine) | ATP + Deoxyuridine -> ADP + dUMP + proton | cytosol | 2.7.1.145, 2.7.1.21 | g.207235.CDS.1937 | -
TMDS: Thymidylate Synthase | dUMP + 5,10-Methylenetetrahydrofolate -> 7,8-Dihydrofolate + dTMP | cytosol | 2.1.1.45 | g.207235.CDS.980 | -
DTMPK: DTMP Kinase | ATP + dTMP -> ADP + dTDP | cytosol | 2.7.4.12, 2.7.4.13, 2.7.4.9 | unknown gene | -
NDPK4: Nucleoside-Diphosphate Kinase (ATP:dTDP) | ATP + dTDP <-> ADP + dTTP | cytosol | 2.7.4.6 | - | -
NTPP7: Nucleoside triphosphate pyrophosphorylase (dttp) | dTTP + Water -> dTMP + proton + Diphosphate | cytosol | 3.6.1.19, 3.6.1.9 | - | -
URIDK3: ATP:dUMP Phosphotransferase | ATP + dUMP <-> ADP + dUDP | cytosol | - | g.207235.CDS.1545 or g.207235.CDS.162 | -
NDPK6: Nucleoside-Diphosphate Kinase (ATP:dUDP) | ATP + dUDP <-> ADP + dUTP | cytosol | 2.7.4.6 | - | -
DURIPP: Deoxyuridine Phosphorylase | Deoxyuridine + hydrogenphosphate <-> 2-Deoxy-D-ribose 1-phosphate + uracil | cytosol | 2.4.2.1, 2.4.2.2, 2.4.2.3 | g.207235.CDS.1546 or g.207235.CDS.567 or g.207235.CDS.199 | -
IMPD: IMP Dehydrogenase | Water + IMP + Nicotinamide adenine dinucleotide -> proton + Nicotinamide adenine dinucleotide - reduced + Xanthosine 5-phosphate | cytosol | 1.1.1.205 | g.207235.CDS.1551 | -
GMPS2: GMP Synthase | ATP + L-glutamine + Water + Xanthosine 5-phosphate -> AMP + L-glutamate(1-) + GMP + 2 proton + Diphosphate | cytosol | 6.3.5.2 | g.207235.CDS.424 | -
GK1: Guanylate Kinase (GMP:ATP) | ATP + GMP <-> ADP + GDP | cytosol | 2.7.4.8 | g.207235.CDS.162 or g.207235.CDS.162 | -
GK2: guanylate kinase (GMPdATP) | dATP + GMP <-> dADP + GDP | cytosol | 2.7.4.8 | g.207235.CDS.162 | -
NDPK8: Nucleoside-Diphosphate Kinase (ATP:dADP) | ATP + dADP <-> ADP + dATP | cytosol | 2.7.4.6 | - | -
r0345: ATP:AMP Phosphotransferase Ec:2.7.4.11 | ATP + dAMP(2-) <-> ADP + dADP | cytosol | - | g.207235.CDS.1426 | -
NTD9: 5-Nucleotidase (GMP) | GMP + Water -> Guanosine + hydrogenphosphate | cytosol | 3.1.3.5 | g.207235.CDS.1528 or g.207235.CDS.1360 or g.207235.CDS.1253 | -
r1384: Guanosine Aminohydrolase | Guanosine + Water + proton <-> Ammonium + xanthosine | cytosol | 3.5.4.15 | g.207235.CDS.1810 | -
PUNP7: Purine-Nucleoside Phosphorylase (Xanthosine) | hydrogenphosphate + xanthosine <-> alpha-D-Ribose 1-phosphate + Xanthine | cytosol | 2.4.2.-, 2.4.2.1 | g.207235.CDS.199 or g.207235.CDS.567 or g.207235.CDS.1546 | -
PUNP1: Purine-Nucleoside Phosphorylase (Adenosine) | Adenosine + hydrogenphosphate <-> Adenine + alpha-D-Ribose 1-phosphate | cytosol | 2.4.2.1 | g.207235.CDS.567 or g.207235.CDS.199 or g.207235.CDS.1546 | -
ADD: adenine deaminase | Adenine + Water + proton -> Hypoxanthine + Ammonium | cytosol | 3.5.4.2 | g.207235.CDS.655 | -
NTD10: 5-Nucleotidase (XMP) | Water + Xanthosine 5-phosphate -> hydrogenphosphate + xanthosine | cytosol | 3.1.3.5 | g.207235.CDS.1253 or g.207235.CDS.1360 or g.207235.CDS.1528 | -
NDPK1: Nucleoside-Diphosphate Kinase (ATP:GDP) | ATP + GDP <-> ADP + GTP | cytosol | 2.7.4.6 | - | -
NDPK2: Nucleoside-Diphosphate Kinase (ATP:UDP) | ATP + UDP <-> ADP + UTP | cytosol | 2.7.4.6 | - | -
CTPS1: CTP Synthase (NH3) | ATP + Ammonium + UTP -> ADP + CTP + 2 proton + hydrogenphosphate | cytosol | 6.3.4.2 | g.207235.CDS.853 or g.207235.CDS.2143 | -
CYTDK4: UTPcytidine 5-phosphotransferase | Cytidine + UTP -> CMP + proton + UDP | cytosol | - | g.207235.CDS.467 or g.207235.CDS.430 | -
RNTR4: ribonucleoside-triphosphate reductase (UTP) | Reduced thioredoxin + UTP -> dUTP + Water + Oxidized thioredoxin | cytosol | 1.17.4.2 | g.207235.CDS.476 | -
NTD7: 5-Nucleotidase (AMP) | AMP + Water -> Adenosine + hydrogenphosphate | cytosol | 3.1.3.5 | g.207235.CDS.1360 or g.207235.CDS.1528 or g.207235.CDS.1253 | -
ADNK1: Adenosine Kinase | Adenosine + ATP -> ADP + AMP + proton | cytosol | 2.7.1.20, 2.7.1.74 | g.207235.CDS.564 | -
PPGPPDP: guanosine-3,5-bis(diphosphate) 3-diphosphatase | Water + Guanosine 3,5-bis(diphosphate) -> GDP + Diphosphate | cytosol | 3.1.7.2 | g.207235.CDS.184 | -
RNTR1: ribonucleoside-triphosphate reductase (ATP) | ATP + Reduced thioredoxin -> dATP + Water + Oxidized thioredoxin | cytosol | 1.17.4.2 | g.207235.CDS.476 | -
RNTR2: ribonucleoside-triphosphate reductase (GTP) | GTP + Reduced thioredoxin -> dGTP + Water + Oxidized thioredoxin | cytosol | 1.17.4.2 | g.207235.CDS.476 | -
NDPK5: Nucleoside-Diphosphate Kinase (ATP:dGDP) | ATP + dGDP <-> ADP + dGTP | cytosol | 2.7.4.6 | - | -
NTPTP1: Nucleoside triphosphate tripolyhydrolase | dGTP + Water -> Deoxyguanosine + triphosphate(5-) | cytosol | 3.1.5.1 | g.207235.CDS.886 or g.207235.CDS.1452 | -
r0456: ATP:Deoxyguanosine 5-Phosphotransferase | ATP + Deoxyguanosine -> ADP + dGMP + proton | cytosol | - | ((g.207235.CDS.1947 or g.207235.CDS.1396) and (g.207235.CDS.1396 or g.207235.CDS.1947)) or (g.207235.CDS.1947 or g.207235.CDS.1396) | -
DGK1: Deoxyguanylate Kinase (dGMP:ATP) | ATP + dGMP <-> ADP + dGDP | cytosol | 2.7.4.12, 2.7.4.13, 2.7.4.8 | g.207235.CDS.162 or g.207235.CDS.162 | -
NTD8: 5-Nucleotidase (dGMP) | dGMP + Water -> Deoxyguanosine + hydrogenphosphate | cytosol | 3.1.3.5, 3.1.3.89 | g.207235.CDS.1528 or g.207235.CDS.1360 or g.207235.CDS.1253 | -
ADK2: adenylate kinase (Inorganic triphosphate) | AMP + triphosphate(5-) <-> ADP + Diphosphate | cytosol | 2.7.4.3 | g.207235.CDS.1426 | -
TMDK1: Thymidine Kinase (ATP:Thymidine) | ATP + Thymidine -> ADP + dTMP + proton | cytosol | 2.7.1.145, 2.7.1.21 | g.207235.CDS.1937 | -
UMPK: UMP Kinase | ATP + UMP <-> ADP + UDP | cytosol | 2.7.4.14, 2.7.4.22, 2.7.4.4 | g.207235.CDS.1545 or g.207235.CDS.1426 or g.207235.CDS.162 | -
CYTDK3: ITPcytidine 5-phosphotransferase | Cytidine + ITP(3-) -> CMP + proton + IDP(3-) | cytosol | - | g.207235.CDS.1490 or g.207235.CDS.245 or g.207235.CDS.1290 | -
NDPK9: Nucleoside-Diphosphate Kinase (ATP:IDP) | ATP + IDP(3-) <-> ADP + ITP(3-) | cytosol | 2.7.4.6 | - | -
DADNK: Deoxyadenosine Kinase | ATP + 2-deoxyadenosine -> ADP + dAMP(2-) + proton | cytosol | 2.7.1.145, 2.7.1.74, 2.7.1.76 | (g.207235.CDS.1396 or g.207235.CDS.1947) and (g.207235.CDS.1947 or g.207235.CDS.1396) | -
NTD6: 5-Nucleotidase (dAMP) | dAMP(2-) + Water -> 2-deoxyadenosine + hydrogenphosphate | cytosol | 3.1.3.5, 3.1.3.89 | g.207235.CDS.1528 or g.207235.CDS.1360 or g.207235.CDS.1253 | -